AGORA2 Enterococcus faecium Com12: Selenoamino acid metabolism
Organism: Enterococcus faecium Com12
4 reactions and 11 genes.

1. Cystathionine Gamma-Lyase (HMR_7137), EC 4.4.1.1
   Water + selenomethionine ⇌ 2-Oxobutanoate + Methaneselenol + Ammonium  (cytosol)
   Genes: 565662.4.3.peg

2. Se-Adenosylselenohomocysteine Hydrolase (SEAHCYSHYD), EC 3.3.1.1
   Water + Se-Adenosylselenohomocysteine → Adenosine + Selenohomocysteine  (cytosol)
   Genes: EFVG_RS08475 or WP_002300333.1 or WP_002308201.1 or EFVG_RS04945 or WP_002320407.1 or WP_002313719.1

3. Selanocystathionine Beta-Synthase (SELCYSTS), EC 4.2.1.22
   Selenohomocysteine + L-serine → Water + Selenocystathionine  (cytosol)
   Genes: EFVG_RS04745

4. selenocysteine synthase (SELCYSS), EC 2.9.1.1
   Selenophosphate + L-Seryl-tRNA(Sec) → proton + hydrogenphosphate + L-Selenocysteinyl-tRNA(Sec)  (cytosol)
   Genes: EFVG_RS10630 or EFVG_RS06230 or WP_033606590.1